Shewanella_putrefaciens_CN-32_SEED_model (yw595/SEED): Exchange and demand reactions
Organism: Shewanella putrefaciens
94 reactions.

Boundary reactions, extracellular, both ways: Urea; Uridine; Deoxyinosine; Na+_Na; met-L-ala-L; H2S2O3; L-Isoleucine; L-Tyrosine; HYXN; Thymidine; Deoxycytidine; Choline; Ca2+; Vitamin B12r; H2O; ala-L-glu-L; D-Glucose; Deoxyuridine; gly-asp-L; Gly-Cys; Fumarate; Myristic acid; gly-pro-L; L-Lactate; Sulfate; Succinate; D-Fructose; Cytidine; L-Glutamate; Gly-Phe; Acetoacetate; Uracil; Vitamin B12; Ornithine; L-Valine; Phosphate; Gly-Tyr; 4-Hydroxy-benzylalcohol; 2-Oxoglutarate; NH3; L-Tryptophan; L-Lysine; 5-Methylthio-D-ribose; Fe2+; Mn2+; Gly-Met; Mg_Mg; D-Mannose; PPi; ala-L-Thr-L; ocdca; L-Serine; Citrate; H+; Zn2+; Arsenite; Gly-Leu; Co2+; Gly-Gln; Deoxyadenosine; L-Leucine; L-Proline; Ala-Leu; O2; Palmitate; Cu2+; Glycine; Cd2+; L-Arginine; Butyrate; Molybdate; CO2; Cbl; Hg2+; L-alanylglycine; Arsenate; K+; Ala-His; Spermidine; Cl-; ala-L-asp-L; Adenosine; gly-glu-L; Deoxyguanosine; L-Malate; Formate; gly-asn-L; fe3; Putrescine; Inosine; Pb; Cys-Gly; Ala-Gln.
Boundary reactions, cytosol, both ways: Biomass.